AGORA2 Staphylococcus aureus M1167: Thiamine metabolism
Organism: Staphylococcus aureus M1167
12 reactions and 9 genes.

1. 4-amino-5-hydroxymethyl-2-methylpyrimidine synthetase (AHMMPS)
   5-amino-1-(5-phospho-D-ribosyl)imidazole + H2O -> 4-Amino-5-hydroxymethyl-2-methylpyrimidine + glycolaldehyde + 0.5 O2 + phosphate  (cytosol)
   MetaNetX MNXR80464

2. hydroxymethylpyrimidine kinase (ATP) (HMPK1), EC 2.7.1.49
   4-Amino-5-hydroxymethyl-2-methylpyrimidine + ATP -> 4-Amino-2-methyl-5-phosphomethylpyrimidine + ADP + H+  (cytosol)
   Genes: U5W_RS14235
   MetaNetX MNXR2985

3. phosphomethylpyrimidine kinase (PMPK), EC 2.7.4.7
   4-Amino-2-methyl-5-phosphomethylpyrimidine + ATP -> 2-Methyl-4-amino-5-hydroxymethylpyrimidine diphosphate + ADP  (cytosol)
   Genes: 1158471.3.2011_18.peg
   MetaNetX MNXR69768

4. thiamine-phosphate diphosphorylase (TMPPP), EC 2.5.1.3
   2-Methyl-4-amino-5-hydroxymethylpyrimidine diphosphate + 4-Methyl-5-(2-phosphoethyl)-thiazole + H+ -> Diphosphate + Thiamin monophosphate  (cytosol)
   Genes: U5W_RS14225
   MetaNetX MNXR55960

5. Thiamin Phosphatase (THMP), EC 3.1.3.1, 3.1.3.100, 3.1.3.2
   H2O + Thiamin monophosphate -> phosphate + Thiamin  (cytosol)
   KEGG R02135; MetaNetX MNXR104823

6. Thiamin Pyrophosphokinase (Ec 2.7.6.2) (TMDPK)
   ATP + Thiamin -> AMP + H+ + Thiamine diphosphate  (cytosol)
   Genes: U5W_RS09545
   KEGG R00619; MetaNetX MNXR104886

7. thiaminase (TMN), EC 3.5.99.2
   H2O + Thiamin -> 4-Amino-5-hydroxymethyl-2-methylpyrimidine + 4-Methyl-5-(2-hydroxyethyl)-thiazole + H+  (cytosol)
   Genes: U5W_RS14240
   MetaNetX MNXR5106

8. hydroxyethylthiazole kinase (HETZK), EC 2.7.1.50
   4-Methyl-5-(2-hydroxyethyl)-thiazole + ATP -> 4-Methyl-5-(2-phosphoethyl)-thiazole + ADP + H+  (cytosol)
   Genes: U5W_RS14230
   MetaNetX MNXR2946

9. Thiamine-phosphate diphosphorylase (TMPPP_1)
   2-Methyl-4-amino-5-hydroxymethylpyrimidine diphosphate + 4-Methyl-5-[2-(phosphonooxy)ethyl]-1,3-thiazole-2-carboxylate + 2 H+ <-> CO2 + Diphosphate + Thiamin monophosphate  (cytosol)
   Genes: 1158471.3.2009_5.peg

10. 4-amino-2-methyl-5-phosphomethylpyrimidine synthetase (AMPMS2)
   5-amino-1-(5-phospho-D-ribosyl)imidazole + H2O + NAD+ -> 4-Amino-2-methyl-5-phosphomethylpyrimidine + 2 Formate + 3 H+ + NADH  (cytosol)
   MetaNetX MNXR68362

11. tRNA uracil 4-sulfurtransferase (THII)
   Adenylyl-[ThiS protein] + S-sulfanylcysteine-[IscS protein] + NADPH <-> AMP + HS-[IscS protein] + NADP+ + Thiocarboxy-[ThiS protein]  (cytosol)
   Genes: 1158471.3.1589_21.peg

12. thiazole phosphate synthesis (THZPSN)
   ATP + L-cysteine + 1-deoxy-D-xylulose 5-phosphate + L-tyrosine -> 4-Hydroxy-benzyl alcohol + 4-Methyl-5-(2-phosphoethyl)-thiazole + L-alanine + AMP + CO2 + H2O + H+ + Diphosphate  (cytosol)
   Genes: unknown gene and U5W_RS11505 and unknown genes
   MetaNetX MNXR69971